Lactobacillus brevis strain BM-LB13908 (Tjmoutinho/Lactobacillus): Thiamine metabolism
Organism: Levilactobacillus brevis
5 reactions and 4 genes.
The model file names no subsystems; reactions are grouped by the subsystem or pathway that their identifiers have in BiGG, VMH, KEGG or MetaCyc, so a group may be only a fragment of its pathway.

reaction | equation | compartment | EC | gene rule | PMID
ATP:thiamine diphosphotransferase | ATP + Thiamin ⇌ AMP + TPP + H+ | cytosol | 2.7.6.2 | 1580__SBML_DOTASBML_DOT__peg_._210 | -
ATP:thiamin-phosphate phosphotransferase | ATP + H+ + Thiamine phosphate ⇌ ADP + TPP | cytosol | 2.7.4.16 | 1580__SBML_DOTASBML_DOT__peg_._280 | -
Thiamin hydrolase | H2O + Thiamin → H+ + Toxopyrimidine + 4-Methyl-5--2-hydroxyethyl-thiazole | cytosol | 3.5.99.2 | 1580__SBML_DOTASBML_DOT__peg_._521 | -
ATP:4-amino-5-hydroxymethyl-2-methylpyrimidine 5-phosphotransferase | ATP + Toxopyrimidine ⇌ ADP + H+ + 4-Amino-5-phosphomethyl-2-methylpyrimidine | cytosol | 2.7.1.49 | 1580__SBML_DOTASBML_DOT__peg_._287 | -
ATP:4-amino-2-methyl-5-phosphomethylpyrimidine phosphotransferase | ATP + H+ + 4-Amino-5-phosphomethyl-2-methylpyrimidine ⇌ ADP + 4-Amino-2-methyl-5-diphosphomethylpyrimidine | cytosol | 2.7.4.7 | 1580__SBML_DOTASBML_DOT__peg_._287 | -